One subsystem of Methylacidiphylum fumariolicum Pic - GEMv1.0.2 (cristalzucsd/Methylacidiphilum_fumariolicum), a genome-scale metabolic model of an organism or community that the file does not name: 6 reactions and 8 genes.
The model file names no subsystems; reactions are grouped by the subsystem or pathway that their identifiers have in BiGG, VMH, KEGG or MetaCyc, so a group may be only a fragment of its pathway.

- ATP + CoA + succinate <=> ADP + phosphate + succinyl-CoA in the cytosol. Succinyl-CoA synthetase (ADP-forming) (EC 6.2.1.5), encoded by sucC [KZZ20_RS07295] or sucD [KZZ20_RS07300]. Rhea 17664; KEGG R00405; MetaNetX MNXR188878.
- (S)-malate + NAD+ <=> NADH + oxaloacetate + H+ in the cytosol. Malate dehydrogenase (EC 1.1.1.37), encoded by mdh [KZZ20_RS09365]. Rhea 21435; KEGG R00342; MetaNetX MNXR101439.
- acetyl-CoA + oxaloacetate + H2O => citrate + CoA + H+ in the cytosol. Citrate synthase (EC 2.3.3.1, 2.3.3.16), encoded by KZZ20_RS01355. Rhea 16846; KEGG R00351; MetaNetX MNXR190844.
- citrate <=> D-threo-isocitrate in the cytosol. Aconitate hydratase (EC 4.2.1.3), encoded by acnA [KZZ20_RS07210] or KZZ20_RS09995. Rhea 10339; KEGG R01324; MetaNetX MNXR191572.
- CoA + NAD+ + 2-oxoglutarate => CO2 + NADH + succinyl-CoA in the cytosol. 2-Oxogluterate dehydrogenase (EC 1.2.1.105), encoded by KZZ20_RS08035. Rhea 27787; KEGG R08549; MetaNetX MNXR190634.
- (S)-malate <=> fumarate + H2O in the cytosol. Fumarase (EC 4.2.1.2), encoded by fumC [KZZ20_RS02970]. Rhea 12463; KEGG R01082; MetaNetX MNXR99705.

Subsystem: Citric Acid Cycle